Pentose and glucuronate interconversions in Francisella tularensis subsp. holarctica (strain OSU18)
Subsystem of Path2Models BMID000000141504, a genome-scale metabolic model of Francisella tularensis subsp. holarctica (strain OSU18). It holds 3 reactions and 3 genes.
The model assigns no subsystems; reactions are grouped by the KEGG pathway of their KEGG reaction, so a group may be only a fragment of its pathway. Arrows are two-way because the pipeline did not curate directions.

reaction | equation | compartment | EC | gene rule | PMID
MNXR4653_i: D-Ribulose-5-phosphate 3-epimerase | D-xylulose 5-phosphate(2-) <=> D-ribulose 5-phosphate(2-) | intracellular | 5.1.3.1 | FTH_1395 | -
MNXR31816_i: L-lyxose aldose-ketose-isomerase | L-lyxopyranose <=> L-Xylulose | intracellular | 5.3.1.- | FTH_0852 | -
MNXR37123_i: UTP:alpha-D-glucose-1-phosphate uridylyltransferase | H(+) + diphosphate(3-) + UDP-D-glucose(2-) <=> H(+) + UTP (3-) + alpha-D-glucose 1-phosphate(2-) | intracellular | 2.7.7.9 | FTH_1320 | -

Genes: FTH_1395, FTH_0852, FTH_1320